One subsystem of AGORA 1.03 Actinomyces cardiffensis F0333, a genome-scale metabolic model of Actinomyces cardiffensis F0333: 11 reactions and 8 genes.

1. 5aizc decarboxylase
   5-amino-1-(5-phospho-D-ribosyl)imidazole-4-carboxylate + H+ -> 5-amino-1-(5-phospho-D-ribosyl)imidazole + CO2  (cytosol)
   Genes: (g.32379.CDS.544 and g.32379.CDS.89) or g.32379.CDS.544 or g.32379.CDS.89

2. Adenosine Deaminase, EC 3.5.4.4
   Adenosine + H2O + H+ -> Inosine + Ammonium  (cytosol)
   Genes: g.32379.CDS.1032

3. Purine-Nucleoside Phosphorylase (Inosine), EC 2.4.2.1, 2.4.2.15
   Inosine + phosphate <-> Hypoxanthine + alpha-D-Ribose 1-phosphate  (cytosol)
   Genes: g.32379.CDS.882

4. Purine-Nucleoside Phosphorylase (Deoxyinosine), EC 2.4.2.1, 2.4.2.4
   Deoxyinosine + phosphate <-> 2-Deoxy-D-ribose 1-phosphate + Hypoxanthine  (cytosol)
   Genes: g.32379.CDS.882

5. Purine-Nucleoside Phosphorylase (Deoxyadenosine), EC 2.4.2.1
   2-deoxyadenosine + phosphate <-> 2-Deoxy-D-ribose 1-phosphate + Adenine  (cytosol)
   Genes: g.32379.CDS.882

6. Purine-Nucleoside Phosphorylase (Deoxyguanosine), EC 2.4.2.1, 2.4.2.4
   Deoxyguanosine + phosphate <-> 2-Deoxy-D-ribose 1-phosphate + Guanine  (cytosol)
   Genes: g.32379.CDS.882

7. Guanine Deaminase, EC 3.5.4.3
   Guanine + H2O + H+ -> Ammonium + Xanthine  (cytosol)
   Genes: g.32379.CDS.1032

8. xanthine phosphoribosyltransferase, EC 2.4.2.22, 2.4.2.8
   5-Phospho-alpha-D-ribose 1-diphosphate + Xanthine -> Diphosphate + Xanthosine 5-phosphate  (cytosol)
   Genes: g.32379.CDS.1139 or g.32379.CDS.341

9. Purine-Nucleoside Phosphorylase (Guanosine), EC 2.4.2.1, 2.4.2.15
   Guanosine + phosphate <-> Guanine + alpha-D-Ribose 1-phosphate  (cytosol)
   Genes: g.32379.CDS.882

10. adenosine hydrolase, EC 3.2.2.1, 3.2.2.7, 3.2.2.8
   Adenosine + H2O -> Adenine + D-ribose  (cytosol)
   Genes: g.32379.CDS.1710

11. 5-Nucleotidase (IMP), EC 3.1.3.5, 3.1.3.99
   H2O + IMP -> Inosine + phosphate  (cytosol)
   Genes: g.32379.CDS.149

Subsystem: Purine catabolism